One subsystem of Path2Models BMID000000142599, a genome-scale metabolic model of Gluconacetobacter diazotrophicus (strain ATCC 49037 / DSM 5601 / PAl5): 17 reactions and 17 genes.
The model assigns no subsystems; reactions are grouped by the KEGG pathway of their KEGG reaction, so a group may be only a fragment of its pathway. Arrows are two-way because the pipeline did not curate directions.

1. Biotinyl-5'-AMP:apo-[carboxylase] ligase (AMP-forming), EC 6.3.4.10, 6.3.4.11, 6.3.4.15, 6.3.4.9
   H(+) + AMP + Holo-[carboxylase] <=> biotinyl-5'-AMP + Apo-[carboxylase]  (intracellular)
   Genes: GDIA_RS16790 [Gdia_3341]

2. biotin:CoA ligase (AMP-forming), EC 6.2.1.11, 6.3.4.10, 6.3.4.11, 6.3.4.15, 6.3.4.9
   H(+) + ATP + biotin <=> diphosphate(3-) + biotinyl-5'-AMP  (intracellular)
   Genes: GDIA_RS16790 [Gdia_3341]

3. 6-Carboxyhyxanoate:CoA ligase (AMP-forming), EC 6.2.1.14
   diphosphate(3-) + AMP + pimeloyl-CoA(5-) <=> CoA + pimelate(2-) + ATP  (intracellular)
   Genes: MetaCyc_GJPS_1957_MONOMER

4. dethiobiotin:sulfur sulfurtransferase, EC 2.8.1.6
   2 H(+) + dethiobiotin(1-) + 2 S-adenosyl-L-methionine + 2 e(-) + a sulfur acceptor <=> biotin + 2 5'-deoxyadenosine + 2 L-methionine zwitterion  (intracellular)
   Genes: bioB [Gdia_3396]

5. 7,8-Diaminononanoate:carbon-dioxide cyclo-ligase, EC 6.3.3.3
   3 H(+) + dethiobiotin(1-) + ADP + phosphate <=> 7,8-diaminononanoate cation + CO(2) + ATP  (intracellular)
   Genes: bioD [Gdia_0144] or MetaCyc_GJPS_1959_MONOMER

6. 6-Carboxyhexanoyl-CoA:L-alanine C-carboxyhexanoyltransferase (decarboxylating), EC 2.3.1.47
   H(+) + L-alanine zwitterion + pimeloyl-CoA(5-) <=> 8-amino-7-oxononanoic acid zwitterion + CoA + CO(2)  (intracellular)
   Genes: GDIA_RS00735 [Gdia_0142] or spt [Gdia_3421] or MetaCyc_GJPS_1957_MONOMER

7. S-Adenosyl-L-methionine:8-amino-7-oxononanoate aminotransferase, EC 2.6.1.62
   8-amino-7-oxononanoic acid zwitterion + S-adenosyl-L-methionine <=> 7,8-diaminononanoate cation + S-adenosyl-4-methylthio-2-oxobutanoate  (intracellular)
   Genes: GDIA_RS00730 [Gdia_0141] or MetaCyc_GJPS_1956_MONOMER

8. RXN-11484.c, EC 2.3.1.47
   8-amino-7-oxononanoic acid zwitterion + CO(2) + holo-[acyl-carrier protein] <=> Pimelyl-[acyl-carrier protein] + L-alanine zwitterion  (intracellular)
   Genes: GDIA_RS00735 [Gdia_0142] or spt [Gdia_3421]

9. pimelyl-[acyl-carrier protein] methyl ester hydrolase, EC 3.1.1.85
   Pimelyl-[acyl-carrier protein] + methanol <=> Pimelyl-[acyl-carrier protein] methyl ester + H2O  (intracellular)
   Genes: GDIA_RS00740 [Gdia_0143]

10. pimelyl-[acyl-carrier protein]-methyl-ester:NADP+ oxidoreductase, EC 1.3.1.10
   H(+) + NADPH + Enoylpimeloyl-[acp] methyl ester <=> Pimelyl-[acyl-carrier protein] methyl ester + NADP(+)  (intracellular)
   Genes: fabI [Gdia_3131]

11. 3-hydroxyglutaryl-[acp]-methyl-ester:NADP+ oxidoreductase, EC 1.1.1.100
   H(+) + NADPH + 3-Ketoglutaryl-[acp] methyl ester <=> NADP(+) + 3-Hydroxyglutaryl-[acp] methyl ester  (intracellular)
   Genes: GDIA_RS04320 [Gdia_0877] or GDIA_RS04360 [Gdia_0886] or GDIA_RS11595 [Gdia_2299] or fabG [Gdia_3406]

12. 3-hydroxyglutaryl-[acp]-methyl-ester hydro-lyase, EC 4.2.1.59
   H2O + Enoylglutaryl-[acp] methyl ester <=> 3-Hydroxyglutaryl-[acp] methyl ester  (intracellular)
   Genes: fabZ [Gdia_0362]

13. glutaryl-[acp]-methyl-ester:NADP+ oxidoreductase, EC 1.3.1.10
   H(+) + NADPH + Enoylglutaryl-[acp] methyl ester <=> NADP(+) + Glutaryl-[acp] methyl ester  (intracellular)
   Genes: fabI [Gdia_3131]

14. glutaryl-[acp]-methyl-ester:malonyl-[acyl-carrier protein] C-acyltransferase (decarboxylating), EC 2.3.1.179, 2.3.1.41
   CO(2) + holo-[acyl-carrier protein] + 3-Ketopimeloyl-[acp] methyl ester <=> carboxyacetyl-[acyl-carrier protein] + Glutaryl-[acp] methyl ester  (intracellular)
   Genes: fabF [Gdia_0997] or fabF [Gdia_3408]

15. malonyl-[acyl-carrier protein]-methyl-ester:malonyl-[acyl-carrier protein] C-acyltransferase, EC 2.3.1.179, 2.3.1.41
   CO(2) + holo-[acyl-carrier protein] + 3-Ketoglutaryl-[acp] methyl ester <=> carboxyacetyl-[acyl-carrier protein] + Malonyl-[acp] methyl ester  (intracellular)
   Genes: fabF [Gdia_0997] or fabF [Gdia_3408]

16. 3-hydroxypimeloyl-[acp]-methyl-ester:NADP+ oxidoreductase, EC 1.1.1.100
   H(+) + NADPH + 3-Ketopimeloyl-[acp] methyl ester <=> NADP(+) + 3-Hydroxypimeloyl-[acp] methyl ester  (intracellular)
   Genes: GDIA_RS04320 [Gdia_0877] or GDIA_RS04360 [Gdia_0886] or GDIA_RS11595 [Gdia_2299] or fabG [Gdia_3406]

17. 3-hydroxypimeloyl-[acp]-methyl-ester hydro-lyase, EC 4.2.1.59
   H2O + Enoylpimeloyl-[acp] methyl ester <=> 3-Hydroxypimeloyl-[acp] methyl ester  (intracellular)
   Genes: fabZ [Gdia_0362]

Genes: GDIA_RS16790, bioB, bioD, MetaCyc_GJPS_1959_MONOMER, GDIA_RS00730, MetaCyc_GJPS_1956_MONOMER, GDIA_RS00735, spt, MetaCyc_GJPS_1957_MONOMER, GDIA_RS00740, GDIA_RS04320, GDIA_RS04360, GDIA_RS11595, fabG, fabZ, fabI, fabF

Subsystem: Biotin metabolism